One subsystem of Tissue (WalhoutLab/eFPA), a genome-scale metabolic model of an organism or community that the file does not name: 14 reactions and 11 genes.

- H2O + 2-Phosphoglycolate => Phosphate + Glycolate in the cytosol. RC01334_I (EC 3.1.3.18), encoded by C53A3.2_I or F44E7.2_I or K09H11.7_I.
- O2 + Glycolate => Hydrogen peroxide + Glyoxylate in the cytosol. RC00475_I (EC 1.1.3.15), encoded by F41E6.5_I.
- H2O + 2-Phosphoglycolate => Phosphate + Glycolate in the cytosol. RC01334_X (EC 3.1.3.18), encoded by C53A3.2_X or F44E7.2_X or K09H11.7_X.
- O2 + Glycolate => Hydrogen peroxide + Glyoxylate in the cytosol. RC00475_X (EC 1.1.3.15), encoded by F41E6.5_X.
- H+ + Hydroxypyruvate => CO2 + Glycolaldehyde in the cytosol. RC01393_I (EC 4.1.1.40), encoded by unknown gene.
- H+ + Hydroxypyruvate => CO2 + Glycolaldehyde in the cytosol. RC01393_X (EC 4.1.1.40), encoded by unknown gene.
- Isocitrate <=> Glyoxylate + Succinate in the mitochondrion. RM00479_I (EC 4.1.3.1), encoded by icl-1_I.
- H2O + Acetyl-CoA + Glyoxylate => H+ + CoA + L-Malate in the mitochondrion. RM00472_I (EC 2.3.3.9), encoded by icl-1_I.
- Isocitrate <=> Glyoxylate + Succinate in the mitochondrion. RM00479_X (EC 4.1.3.1), encoded by icl-1_X.
- H2O + Acetyl-CoA + Glyoxylate => H+ + CoA + L-Malate in the mitochondrion. RM00472_X (EC 2.3.3.9), encoded by icl-1_X.
- H+ + Hydroxypyruvate => CO2 + Glycolaldehyde in the mitochondrion. RM01393_I (EC 4.1.1.40), encoded by unknown gene.
- H+ + Hydroxypyruvate => CO2 + Glycolaldehyde in the mitochondrion. RM01393_X (EC 4.1.1.40), encoded by unknown gene.
- 2-Phosphoglycolate => in the cytosol. SNK0069_I, encoded by NA.
- 2-Phosphoglycolate => in the cytosol. SNK0069_X, encoded by NA.

Genes: F41E6.5_I, F41E6.5_X, C53A3.2_I, F44E7.2_I, K09H11.7_I, C53A3.2_X, F44E7.2_X, K09H11.7_X, icl-1_I, icl-1_X, NA

Subsystem: Glyoxylate and dicarboxylate metabolism